AGORA2 Streptococcus pneumoniae GA47439: NAD metabolism
Organism: Streptococcus pneumoniae GA47439
11 reactions and 9 genes.

- ATP + Nicotinamide adenine dinucleotide → ADP + proton + Nicotinamide adenine dinucleotide phosphate in the cytosol. NAD Kinase (EC 2.7.1.23), encoded by SPAR119_RS07990.
- dTTP + Nicotinamide adenine dinucleotide → dTDP + proton + Nicotinamide adenine dinucleotide phosphate in the cytosol. NAD kinase (dTTP) (EC 2.7.1.23), encoded by SPAR119_RS07990.
- 2 proton + 5-Phospho-alpha-D-ribose 1-diphosphate + quinolinate(2-) → Carbon dioxide + Nicotinate D-ribonucleotide + Diphosphate in the cytosol. Nicotinate-Nucleotide Diphosphorylase (Carboxylating) (EC 2.4.2.19), encoded by 760860.3.1851.peg.
- ATP + proton + Nicotinate D-ribonucleotide → Deamino-NAD+ + Diphosphate in the cytosol. Nicotinate-Nucleotide Adenylyltransferase (EC 2.7.7.1, 2.7.7.18), encoded by 760860.3.1599_4.peg.
- ATP + Deamino-NAD+ + Ammonium → AMP + proton + Nicotinamide adenine dinucleotide + Diphosphate in the cytosol. NAD synthase (nh3) (EC 6.3.1.5, 6.3.5.1), encoded by 760860.3.1299.peg.
- 5,6-Dimethylbenzimidazole + Nicotinate D-ribonucleotide → N1-(5-Phospho-alpha-D-ribosyl)-5,6-dimethylbenzimidazole + proton + Nicotinate in the cytosol. Nicotinate-nucleotide dimethylbenzimidazole phosphoribosyltransferase (EC 2.4.2.21), no gene assigned.
- proton + Nicotinate + 5-Phospho-alpha-D-ribose 1-diphosphate → Nicotinate D-ribonucleotide + Diphosphate in the cytosol. NAPRTase (EC 2.4.2.11), encoded by SPAR119_RS09310.
- proton + Nicotinate + alpha-D-Ribose 1-phosphate ⇌ Nicotinate D-ribonucleoside + hydrogenphosphate in the cytosol. nucleotide phosphatase (EC 2.4.2.1), encoded by SPAR119_RS06685 or SPAR119_RS06665.
- Hydrogen peroxide + proton + Nicotinamide adenine dinucleotide - reduced → 2 Water + Nicotinamide adenine dinucleotide in the cytosol. NADH peroxidase, encoded by SPAR119_RS09520.
- hydrogenphosphate + N-Ribosylnicotinamide ⇌ proton + Nicotinamide + alpha-D-Ribose 1-phosphate in the cytosol. Purine-Nucleoside Phosphorylase (EC 2.4.2.-, 2.4.2.1), encoded by (SPAR119_RS06685 or SPAR119_RS06665) or SPAR119_RS06665.
- Water + Nicotinamide → Nicotinate + Ammonium in the cytosol. nicotinamidase (EC 3.5.1.19), encoded by SPAR119_RS10065.

Genes: SPAR119_RS07990, 760860.3.1299.peg, SPAR119_RS09310, SPAR119_RS10065, 760860.3.1599_4.peg, 760860.3.1851.peg, SPAR119_RS06685, SPAR119_RS06665, SPAR119_RS09520